L-glutamate biosynthesis I in Megasphaera sp. MJR8396C
Subsystem of 2775506928_genes (wtscott31/megasphaera-mjr8396c-gem), a genome-scale metabolic model of Megasphaera sp. MJR8396C. It holds 5 reactions and 5 genes.

reaction | equation | compartment | EC | gene rule | PMID
rxn00189_c0: L-Glutamine amidohydrolase | H2O + L-Glutamine => NH3 + L-Glutamate | cytosol | 3.5.1.38, 3.5.1.1 | 2776382454 | -
rxn00184_c0: L-Glutamate:NADP+ oxidoreductase (deaminating) | H2O + NADP + L-Glutamate <=> H+ + NH3 + NADPH + 2-Oxoglutarate | cytosol | 1.4.1.3, 1.4.1.4 | (2776381213 and 2776382737) or 2776383332 | -
rxn00342_c0: L-Asparagine amidohydrolase | H2O + L-Asparagine => NH3 + L-Aspartate | cytosol | 3.5.1.38, 3.5.1.1 | 2776382454 | -
rxn00347_c0: L-Aspartate ammonia-lyase | L-Aspartate => NH3 + Fumarate | cytosol | 4.3.1.1 | 2776382454 or 2776383191 | -
rxn01153_c0: D-Glutamine amidohydrolase | H2O + D-Glutamine => NH3 + D-Glutamate | cytosol | 3.5.1.38, 3.5.1.1 | 2776382454 | -